One subsystem of AGORA2 Escherichia coli 96 0428, a genome-scale metabolic model of Escherichia coli 96 0428, version 2.01: 12 reactions and 24 genes.

reaction | equation | compartment | EC | gene rule | PMID
D-Glutamate hydro-lyase (cyclizing) | D-Glutamate <-> 5-Oxo-D-proline + H2O | cytosol | - | BE38_RS08465 | -
glutamate racemase | D-Glutamate <-> L-glutamate | cytosol | 5.1.1.3 | 1005410.3.4901.peg | -
4-aminobutyrate transaminase | 4-Aminobutanoate + 2-Oxoglutarate <-> L-glutamate + Succinic semialdehyde | cytosol | 2.6.1.19 | BE38_RS08270 or BE38_RS15245 | -
L-Alanine Transaminase | 2-Oxoglutarate + L-alanine <-> L-glutamate + Pyruvate | cytosol | 2.6.1.2 | 1005410.3.3082.peg | -
ATP:L-glutamate 1-phosphotransferase | ATP + L-glutamate + H+ <-> ADP + L-Glutamyl 1-phosphate | cytosol | - | BE38_RS06920 or WP_001301560.1 | -
Glutamine Synthetase | ATP + L-glutamate + Ammonium -> ADP + L-glutamine + H+ + phosphate | cytosol | 6.3.1.2 | 1005410.3.4785_18.peg | -
glutaminase | L-glutamine + H2O -> L-glutamate + Ammonium | cytosol | 1.4.1.13, 1.4.7.1, 3.5.1.2, 3.5.1.38, 4.3.3.6, 6.3.4.2, 6.3.5.2, 6.3.5.4, 6.3.5.5 | 1005410.3.2099.peg or 1005410.3.774.peg | -
Glutamate Decarboxylase | L-glutamate + H+ -> 4-Aminobutanoate + CO2 | cytosol | 4.1.1.15 | (WP_001508130.1 or WP_001507766.1 or BE38_RS14585 or BE38_RS14595 or BE38_RS04050) or (WP_001295380.1 or WP_000978640.1) | -
L-Glutamate:NADP+ oxidoreductase (transaminating) | 2 L-glutamate + NADP+ <-> 2-Oxoglutarate + L-glutamine + H+ + NADPH | cytosol | 1.4.1.13 | BE38_RS05515 and (BE38_RS08410 or BE38_RS05510) | -
glutamate synthase (NADH2) | 2-Oxoglutarate + L-glutamine + H+ + NADH -> 2 L-glutamate + NAD+ | cytosol | 1.4.1.13 | 1005410.3.3692_2.peg or 1005410.3.4033_1.peg or 1005410.3.4034_2.peg | -
1-pyrroline-5-carboxylate dehydrogenase | 1-Pyrroline-5-carboxylate + 2 H2O + NAD+ -> L-glutamate + H+ + NADH | cytosol | 1.5.1.12 | BE38_RS17685 | -
1-pyrroline-5-carboxylate dehydrogenase | L-Glutamate 5-semialdehyde + H2O + NAD+ -> L-glutamate + 2 H+ + NADH | cytosol | 1.5.1.12 | BE38_RS17685 | -

Genes: BE38_RS08270, BE38_RS15245, 1005410.3.3082.peg, BE38_RS06920, WP_001301560.1, 1005410.3.4785_18.peg, WP_001508130.1, WP_001507766.1, BE38_RS14585, BE38_RS14595, BE38_RS04050, WP_001295380.1, WP_000978640.1, BE38_RS08465, 1005410.3.2099.peg, 1005410.3.774.peg, BE38_RS05515, BE38_RS08410, BE38_RS05510, 1005410.3.4901.peg, 1005410.3.3692_2.peg, 1005410.3.4033_1.peg, 1005410.3.4034_2.peg, BE38_RS17685

Subsystem: Glutamate metabolism